Path2Models BMID000000141039: genome-scale metabolic model of Agrobacterium sp. (strain H13-3)
Generated automatically from KEGG and MetaCyc with the SuBliMinaL Toolbox for the Path2Models project (PMID 24180668). The file also holds 2296 placeholder transport steps without genes, one for each metabolite, which are not listed.

The model has 2342 reactions, 4525 metabolites and 2234 genes. Metabolites by compartment: intracellular 2246, extracellular 2246, biomass 33.
The model assigns no subsystems; reactions are grouped by the KEGG pathway of their KEGG reaction, so a group may be only a fragment of its pathway. Arrows are two-way because the pipeline did not curate directions.

Subsystems (reactions, genes):
- Reactions with no subsystem: 953, 819
- Purine metabolism: 104, 149
- Pyrimidine metabolism: 74, 96
- Porphyrin and chlorophyll metabolism: 57, 70
- Arginine and proline metabolism: 56, 117
- Pyruvate metabolism: 46, 77
- Fatty acid biosynthesis: 44, 29
- Glycine, serine and threonine metabolism: 41, 99
- Glycolysis / Gluconeogenesis: 39, 65
- Glyoxylate and dicarboxylate metabolism: 37, 102
- Amino sugar and nucleotide sugar metabolism: 35, 65
- Carbon fixation pathways in prokaryotes: 35, 72
- Cysteine and methionine metabolism: 34, 43
- Valine, leucine and isoleucine degradation: 33, 35
- Methane metabolism: 32, 71
- Pentose phosphate pathway: 32, 66
- Glycerophospholipid metabolism: 32, 50
- Phenylalanine, tyrosine and tryptophan biosynthesis: 32, 50
- Butanoate metabolism: 29, 55
- Nicotinate and nicotinamide metabolism: 29, 32
- Starch and sucrose metabolism: 28, 41
- Folate biosynthesis: 28, 28
- Alanine, aspartate and glutamate metabolism: 27, 83
- One carbon pool by folate: 27, 33
- Citrate cycle (TCA cycle): 26, 42
- Galactose metabolism: 26, 40
- Benzoate degradation: 26, 40
- Tyrosine metabolism: 26, 45
- Aminoacyl-tRNA biosynthesis: 26, 59
- Phenylalanine metabolism: 25, 53
- Valine, leucine and isoleucine biosynthesis: 24, 34
- Fatty acid degradation: 23, 32
- Pantothenate and CoA biosynthesis: 22, 42
- Histidine metabolism: 21, 48
- Propanoate metabolism: 20, 30
- Carbon fixation in photosynthetic organisms: 19, 49
- Ubiquinone and other terpenoid-quinone biosynthesis: 19, 20
- Fructose and mannose metabolism: 18, 26
- Tryptophan metabolism: 18, 35
- Vitamin B6 metabolism: 18, 18
- Pentose and glucuronate interconversions: 17, 31
- Terpenoid backbone biosynthesis: 17, 23
- Lysine biosynthesis: 17, 45
- Glutathione metabolism: 16, 39
- Nitrogen metabolism: 16, 39
- Biotin metabolism: 16, 30
- Inositol phosphate metabolism: 15, 29
- Sulfur metabolism: 15, 30
- Chlorocyclohexane and chlorobenzene degradation: 15, 14
- Ascorbate and aldarate metabolism: 14, 20
- Fatty acid elongation: 14, 14
- Peptidoglycan biosynthesis: 14, 25
- Lysine degradation: 13, 20
- Thiamine metabolism: 13, 15
- Biosynthesis of unsaturated fatty acids: 12, 24
- Selenocompound metabolism: 12, 18
- Lipopolysaccharide biosynthesis: 12, 17
- Dioxin degradation: 12, 5
- Naphthalene degradation: 12, 7
- Riboflavin metabolism: 12, 18
- beta-Alanine metabolism: 11, 16
- Aminobenzoate degradation: 10, 16
- Cyanoamino acid metabolism: 10, 16
- alpha-Linolenic acid metabolism: 10, 14
- Chloroalkane and chloroalkene degradation: 9, 12
- Streptomycin biosynthesis: 9, 33
- Glycerolipid metabolism: 8, 28
- Toluene degradation: 8, 10
- Xylene degradation: 8, 3
- D-Glutamine and D-glutamate metabolism: 7, 30
- Styrene degradation: 7, 7
- Steroid hormone biosynthesis: 7, 2
- C5-Branched dibasic acid metabolism: 6, 15
- Polycyclic aromatic hydrocarbon degradation: 6, 7
- Steroid degradation: 6, 1
- Phosphonate and phosphinate metabolism: 5, 9
- Limonene and pinene degradation: 5, 5
- Phenylpropanoid biosynthesis: 5, 2
- Atrazine degradation: 4, 10
- Taurine and hypotaurine metabolism: 4, 11
- Caprolactam degradation: 4, 7
- Fluorobenzoate degradation: 4, 3
- D-Alanine metabolism: 4, 13
- Polyketide sugar unit biosynthesis: 4, 13
- Lipoic acid metabolism: 4, 2
- Synthesis and degradation of ketone bodies: 3, 11
- Biosynthesis of siderophore group nonribosomal peptides: 3, 9
- Glucosinolate biosynthesis: 3, 2
- Geraniol degradation: 3, 4
- Isoquinoline alkaloid biosynthesis: 3, 6
- Tropane, piperidine and pyridine alkaloid biosynthesis: 3, 12
- D-Arginine and D-ornithine metabolism: 3, 1
- Sphingolipid metabolism: 3, 3
- Nitrotoluene degradation: 3, 2
- Carotenoid biosynthesis: 3, 2
- Retinol metabolism: 3, 5
- Penicillin and cephalosporin biosynthesis: 2, 2
- Novobiocin biosynthesis: 2, 7
- Butirosin and neomycin biosynthesis: 2, 6
- Primary bile acid biosynthesis: 2, 2
- Arachidonic acid metabolism: 2, 6
- Glycosphingolipid biosynthesis - ganglio series: 2, 1
- Glycosaminoglycan degradation: 2, 1
- Benzoxazinoid biosynthesis: 1, 3
- Biosynthesis of vancomycin group antibiotics: 1, 4
- Tetracycline biosynthesis: 1, 7
- Aflatoxin biosynthesis: 1, 7
- Zeatin biosynthesis: 1, 1
- Ethylbenzene degradation: 1, 1
- Biosynthesis of ansamycins: 1, 7
- Linoleic acid metabolism: 1, 2
- Sesquiterpenoid and triterpenoid biosynthesis: 1, 0
- Insect hormone biosynthesis: 1, 0

Biomass reaction BIOMASS_REACTION: glycine + L-tyrosine zwitterion + L-aspartate(1-) + L-lysinium(1+) + L-threonine zwitterion + L-isoleucine zwitterion + L-leucine zwitterion + L-valine zwitterion + L-argininium(1+) + L-asparagine zwitterion + glutamate(1-) + L-glutamine zwitterion + L-proline + L-histidine zwitterion + L-alanine zwitterion + L-serine + L-cysteine zwitterion + L-methionine zwitterion + L-phenylalanine + L-tryptophan zwitterion + AMP + GMP(3-) + CMP + UMP(2-) + dAMP + dGMP(2-) + dCMP(2-) + dTMP + glycogen + ATP => ADP + phosphate + biomass